tarmod4 (hongzhonglu/AlphaGEM): Thiamine metabolism
Organism: Saccharomyces cerevisiae S288C
14 reactions and 10 genes.

1. thiamin diphosphatase, EC 3.1.3.2
   2 H2O + TDP -> H+ + 2 phosphate + thiamine  (extracellular space)
   Genes: O60172 or Q01682 or P08091
   Note: MetaNetX ID curated (PR #220)

2. thiamin phosphatase, EC 3.1.3.2
   H2O + TMP -> phosphate + thiamine  (extracellular space)
   Genes: O60172 or Q01682 or P08091

3. 4-amino-5-hydroxymethyl-2-methylpyrimidine synthetase
   5'-phosphoribosyl-5-aminoimidazole -> 4-amino-5-hydroxymethyl-2-methylpyrimidine + glycolaldehyde + H+ + phosphate  (cytosol)
   Genes: P36597
   Note: model.S(601,2491) curated (PR #222)

4. hydroxymethylpyrimidine kinase (ATP), EC 2.7.1.49, 2.7.4.7
   4-amino-5-hydroxymethyl-2-methylpyrimidine + ATP -> 4-amino-2-methyl-5-phosphomethylpyrimidine + ADP + H+  (cytosol)
   Genes: O94265 or Q9USL6

5. phosphomethylpyrimidine kinase, EC 2.7.1.49, 2.7.4.7
   4-amino-2-methyl-5-phosphomethylpyrimidine + ATP -> 4-amino-2-methyl-5-diphosphomethylpyrimidine + ADP  (cytosol)
   Genes: O94265 or Q9USL6
   Evidence: PMID 10383756

6. thiamine-phosphate diphosphorylase, EC 2.5.1.3, 2.7.1.50
   4-amino-2-methyl-5-diphosphomethylpyrimidine + 4-methyl-5-(2-phosphonooxyethyl)thiazole + H+ -> diphosphate + TMP  (cytosol)
   Genes: P40386

7. thiamin phosphatase
   H2O + TMP -> phosphate + thiamine  (cytosol)
   Genes: Q01682 or P08091

8. thiaminase
   H2O + thiamine -> 4-amino-5-hydroxymethyl-2-methylpyrimidine + 5-(2-hydroxyethyl)-4-methylthiazole + H+  (cytosol)

9. hydroxyethylthiazole kinase, EC 2.5.1.3, 2.7.1.50
   5-(2-hydroxyethyl)-4-methylthiazole + ATP -> 4-methyl-5-(2-phosphonooxyethyl)thiazole + ADP + H+  (cytosol)
   Genes: P40386

10. thiamine-phosphate kinase
   ATP + TMP -> ADP + TDP  (cytosol)

11. thiazole phosphate synthesis (ribose 5-phosphate)
   H+ + L-cysteine + L-glycine + O-acetyl-L-homoserine + ribose-5-phosphate -> 4-methyl-5-(2-phosphonooxyethyl)thiazole + acetate + ammonium + CO2 + gamma-aminobutyrate + 3 H2O + pyruvate  (cytosol)

12. thiazole phosphate synthesis (xylulose 5-phosphate)
   D-xylulose 5-phosphate + H+ + L-cysteine + L-glycine + O-acetyl-L-homoserine -> 4-methyl-5-(2-phosphonooxyethyl)thiazole + acetate + ammonium + CO2 + gamma-aminobutyrate + 3 H2O + pyruvate  (cytosol)

13. L-cysteine:sulfur-acceptor sulfurtransferase, EC 2.8.1.7
   (sulfur carrier)-H + L-cysteine <-> L-alanine + (sulfur carrier)-SH  (mitochondrion)
   Genes: Q10104 or O74351
   Note: added after new annotation (PR #142)

14. Thiamine thiazole synthase (Thiazole biosynthetic enzyme)
   L-glycine + NAD + Sulfur donor <-> 3 H2O + nicotinamide + ADP-5-ethyl-4-methylthiazole-2-carboxylate  (cytosol)
   Genes: P40998
   Note: added after new annotation (PR #142) | MetaNetX ID curated (PR #220)

Genes: P40386, O94265, Q9USL6, O60172, Q01682, P08091, P36597, Q10104, O74351, P40998